# De Novo Triacylglycerol Biosynthesis TG(10:0/21:0/i-13:0) (SMP0108717, PW109759)

Organism: Bos taurus
Category: Metabolic
Propagated by homology from PW032776

## Summary
A triglyceride (TG, triacylglycerol, TAG, or triacylglyceride) is an ester derived from glycerol and three fatty acids. Triglycerides are the main constituents of body fat in humans and other animals, as well as vegetable fat. They are also present in the blood to enable the bidirectional transference of adipose fat and blood glucose from the liver, and are a major component of human skin oils (Wikipedia). De novo biosynthesis of triglycerides is also known as the phosphatidic acid pathway, and it is mainly associated with the liver and adipose tissue. All membrane-localized enzymes are coloured dark green in the image. First, dihydroxyacetone phosphate (or glycerone phosphate) from glycolysis is used by the cytosolic enzyme glycerol-3-phosphate dehydrogenase [NAD(+)] to synthesize sn-glycerol 3-phosphate. Second, the mitochondrial outer membrane enzyme glycerol-3-phosphate acyltransferase esterifies an acyl-group to the sn-1 position of sn-glycerol 3-phosphate to form 1-acyl-sn-glycerol 3-phosphate (lysophosphatidic acid or LPA). The next three steps are localized to the endoplasmic reticulum membrane. The enzyme 1-acyl-sn-glycerol-3-phosphate acyltransferase converts LPA into phosphatidic acid (1,2-diacyl-sn-glycerol 3-phosphate) by esterifying an acyl-group to the sn-2 position of the glycerol backbone. Next, magnesium-dependent phosphatidate phosphatase catalyzes the conversion of phosphatidic acid into diacylglycerol. Last, the enzyme diacylglycerol O-acyltransferase synthesizes triacylglycerol from diacylglycerol and a fatty acyl-CoA.

## Reactions
1. NADH + Dihydroxyacetone phosphate + Hydrogen Ion => NAD + Glycerol 3-phosphate; catalysed by Glycerol-3-phosphate dehydrogenase [NAD(+)], cytoplasmic (GPD1)
2. Decanoyl-CoA + Glycerol 3-phosphate => Coenzyme A + LPA(10:0/0:0); catalysed by Dihydroxyacetone phosphate acyltransferase (GNPAT)
3. Transport: LPA(10:0/0:0) [Mitochondrial Outer Membrane] => LPA(10:0/0:0) [Endoplasmic Reticulum Membrane]
4. Heneicosanoyl-CoA + LPA(10:0/0:0) => Coenzyme A + PA(10:0/21:0); catalysed by 1-acyl-sn-glycerol-3-phosphate acyltransferase alpha (AGPAT1)
5. Water + PA(10:0/21:0) => DG(10:0/21:0/0:0) + Phosphate; catalysed by Lipin 1 (LPIN1)
6. DG(10:0/21:0/0:0) + Isotridecanoyl-CoA => TG(10:0/21:0/i-13:0) + Coenzyme A; catalysed by Diacylglycerol O-acyltransferase 1 (DGAT1)

## Linked pathways
Glycolysis via Dihydroxyacetone phosphate

## Proteins
Glycerol-3-phosphate dehydrogenase [NAD(+)], cytoplasmic (GPD1, Q5EA88); Dihydroxyacetone phosphate acyltransferase (GNPAT, A4IF87); Lipin 1 (LPIN1, E1BPE8); Diacylglycerol O-acyltransferase 1 (DGAT1, Q8MK44); 1-acyl-sn-glycerol-3-phosphate acyltransferase alpha (AGPAT1, Q95JH2)

## Metabolites
Coenzyme A; DG(10:0/21:0/0:0); Decanoyl-CoA; Dihydroxyacetone phosphate; Glycerol 3-phosphate; Heneicosanoyl-CoA; Hydrogen Ion; Isotridecanoyl-CoA; LPA(10:0/0:0); NAD; NADH; PA(10:0/21:0); Phosphate; TG(10:0/21:0/i-13:0); Water

## References
PMID 8944226